L-valine degradation II in Diaphorobacter nitroreducens
Subsystem of Diaphorobacter-nitroreducens (paromita98/RECONSTRUCTION-OF-GENOME-SCALE-METABOLIC-MODEL), a genome-scale metabolic model of Diaphorobacter nitroreducens. It holds 21 reactions.

1. Ethanol:NAD+ oxidoreductase (rxn00543_c0), EC 1.1.1.1
   NAD + Ethanol <-> H+ + NADH + Acetaldehyde  (cytosol)
   KEGG R00754; MetaNetX MNXR95725

2. Glycerol:NAD+ oxidoreductase (rxn00763_c0), EC 1.1.1.1
   NAD + Glycerol <-> H+ + NADH + D-Glyceraldehyde  (cytosol)
   KEGG R01036; MetaNetX MNXR95709

3. L-Leucine:2-oxoglutarate aminotransferase (rxn00806_c0), EC 2.6.1.42
   2-Oxoglutarate + L-Leucine <-> L-Glutamate + 4MOP  (cytosol)
   KEGG R01090; MetaNetX MNXR96229

4. L-Valine:2-oxoglutarate aminotransferase (rxn00903_c0), EC 2.6.1.42
   2-Oxoglutarate + L-Valine <-> L-Glutamate + 3-Methyl-2-oxobutanoate  (cytosol)
   KEGG R01214; MetaNetX MNXR96230

5. L-Isoleucine:2-oxoglutarate aminotransferase (rxn01575_c0), EC 2.6.1.42
   2-Oxoglutarate + L-Isoleucine <-> L-Glutamate + 3MOP  (cytosol)
   KEGG R02199; MetaNetX MNXR96228

6. (3S)-3-Methyl-2-oxopentanoate carboxy-lyase (rxn02748_c0), EC 4.1.1.72
   H+ + 3MOP -> CO2 + 2-Methylbutanal  (cytosol)
   KEGG R03894; MetaNetX MNXR94925

7. Retinol:NAD+ oxidoreductase (rxn01530_c0), EC 1.1.1.1
   NAD + Retinol <-> H+ + NADH + Retinal  (cytosol)
   KEGG R02124; MetaNetX MNXR103439

8. Propane-1,3-diol:NAD+ 1-oxidoreductase (rxn01710_c0), EC 1.1.1.1
   H+ + NADH + Propanal <-> NAD + Optal  (cytosol)
   KEGG R02377; MetaNetX MNXR95727

9. Phenylethylalcohol:NAD+ oxidoreductase (rxn01902_c0), EC 1.1.1.1
   NAD + 2-phenylethanol <-> H+ + NADH + alpha-Tolualdehyde  (cytosol)
   KEGG R02611; MetaNetX MNXR95722

10. 4-Hydroxyphenylethanol:NAD+ oxidoreductase (rxn02996_c0), EC 1.1.1.1
   NAD + Tyrosol <-> H+ + NADH + 4-Hydroxyphenylacetaldehyde  (cytosol)
   KEGG R04304; MetaNetX MNXR108795

11. rxn03282 (rxn03282_c0), EC 1.1.1.1
   NAD + 5beta-Cholestane-3alpha,7alpha,26-triol <-> H+ + NADH + 3alpha,7alpha-Dihydroxy-5beta-cholestan-26-al  (cytosol)
   KEGG R04805; MetaNetX MNXR109129

12. 3,4-Dihydroxyphenylethyleneglycol:NAD+ oxidoreductase (rxn03333_c0), EC 1.1.1.1
   NAD + 3,4-Dihydroxyphenylethyleneglycol <-> H+ + NADH + 3,4-Dihydroxymandelaldehyde  (cytosol)
   KEGG R04880; MetaNetX MNXR94833

13. 3-Methylbutanol:NAD(P) oxidoreductase (rxn03955_c0), EC 1.1.1.1
   NAD + Isoamyl alcohol <-> H+ + NADH + 3-Methylbutanal  (cytosol)
   MetaNetX MNXR95720

14. 1-hydroxymethylnaphthalene:NAD+ oxidoreductase (rxn04726_c0), EC 1.1.1.1
   NAD + 1-Naphthalenemethanol <-> H+ + NADH + 1-Naphthaldehyde  (cytosol)
   KEGG R06917; MetaNetX MNXR110642

15. (2-naphthyl)methanol:NAD+ oxidoreductase (rxn04736_c0), EC 1.1.1.1
   NAD + (2-Naphthyl)methanol <-> H+ + NADH + 2-Naphthaldehyde  (cytosol)
   KEGG R06927; MetaNetX MNXR110652

16. Trichloroethanol:NAD+ oxidoreductase (rxn04908_c0), EC 1.1.1.1
   H+ + NADH + Chloral hydrate -> H2O + NAD + Trichloroethanol  (cytosol)
   KEGG R07105; MetaNetX MNXR110813

17. alcophosphamide:NAD+ oxidoreductase (rxn11809_c0), EC 1.1.1.1
   H+ + NADH + Aldophosphamide <-> NAD + Alcophosphamide  (cytosol)
   KEGG R08281; MetaNetX MNXR111836

18. 2-phenyl-1,3-propanediol monocarbamate:NAD+ oxidoreductase (rxn11834_c0), EC 1.1.1.1
   NAD + 2-Phenyl-1,3-propanediol monocarbamate <-> H+ + NADH + 3-Carbamoyl-2-phenylpropionaldehyde  (cytosol)
   KEGG R08306; MetaNetX MNXR111858

19. 4-hydroxy-5-phenyltetrahydro-1,3-oxazin-2-one:NAD+ oxidoreductase (rxn11838_c0), EC 1.1.1.1
   NAD + 4-Hydroxy-5-phenyltetrahydro-1,3-oxazin-2-one <-> H+ + NADH + 5-Phenyl-1,3-oxazinane-2,4-dione  (cytosol)
   KEGG R08310; MetaNetX MNXR111862

20. trans-3-Chloro-2-propene-1-ol:NAD+ oxidoreductase (rxn14054_c0), EC 1.1.1.1
   NAD + trans-3-Chloro-2-propene-1-ol <-> H+ + NADH + 3-Chloroallyl aldehyde  (cytosol)
   KEGG R05233; MetaNetX MNXR109409

21. cis-3-Chloro-2-propene-1-ol:NAD+ oxidoreductase (rxn14089_c0), EC 1.1.1.1
   NAD + cis-3-Chloro-2-propene-1-ol <-> H+ + NADH + cis-3-Chloroallyl aldehyde  (cytosol)
   KEGG R05234; MetaNetX MNXR109410